A KEGG organism pathway
Organism: Mycobacterium intracellulare ATCC 13950 (Prokaryotes > Bacteria > Actinomycetota > Mycobacterium)
Genes are placed on KEGG's reference pathway by orthology. The organism may not use every step.

Reaction sequence 1
(1) Acetyl-[acyl-carrier protein] + Malonyl-[acyl-carrier protein] => Acetoacetyl-[acp]. Acetyl-[acyl-carrier protein] + Malonyl-[acyl-carrier protein] <=> Acetoacetyl-[acp] + CO2 + Acyl-carrier protein (R04355, EC 2.3.1.-). Catalysed by fatty acid synthase, bacteria type: OCU_17370.
(2) Acetoacetyl-[acp] <=> (3R)-3-Hydroxybutanoyl-[acyl-carrier protein]. (3R)-3-Hydroxybutanoyl-[acyl-carrier protein] + NADP+ <=> Acetoacetyl-[acp] + NADPH + H+ (R04533, EC 1.1.1.100, 2.3.1.-). Catalysed by 3-oxoacyl-[acyl-carrier protein] reductase: OCU_05150, OCU_13220, OCU_19360, OCU_19370, OCU_50740, OCU_13760, OCU_48220, OCU_16540, OCU_28500, OCU_13330, OCU_40290, OCU_50870, OCU_15360, OCU_07590, OCU_16720, OCU_19000; fatty acid synthase, bacteria type: OCU_17370.
(3) (3R)-3-Hydroxybutanoyl-[acyl-carrier protein] <=> But-2-enoyl-[acyl-carrier protein]. (3R)-3-Hydroxybutanoyl-[acyl-carrier protein] <=> But-2-enoyl-[acyl-carrier protein] + H2O (R04428, EC 2.3.1.-). Catalysed by fatty acid synthase, bacteria type: OCU_17370.
(4) But-2-enoyl-[acyl-carrier protein] <=> Butyryl-[acp]. Butyryl-[acp] + NAD+ <=> But-2-enoyl-[acyl-carrier protein] + NADH + H+ (R04429, EC 1.3.1.9, 2.3.1.-). Catalysed by enoyl-[acyl-carrier protein] reductase II: OCU_25850; fatty acid synthase, bacteria type: OCU_17370.
(5) Butyryl-[acp] + Malonyl-[acyl-carrier protein] => 3-Oxohexanoyl-[acp]. Butyryl-[acp] + Malonyl-[acyl-carrier protein] <=> 3-Oxohexanoyl-[acp] + CO2 + Acyl-carrier protein (R04952, EC 2.3.1.-). Catalysed by fatty acid synthase, bacteria type: OCU_17370.
(6) 3-Oxohexanoyl-[acp] <=> (3R)-3-Hydroxyhexanoyl-[acyl-carrier protein]. (3R)-3-Hydroxyhexanoyl-[acyl-carrier protein] + NADP+ <=> 3-Oxohexanoyl-[acp] + NADPH + H+ (R04953, EC 1.1.1.100, 2.3.1.-). Catalysed by 3-oxoacyl-[acyl-carrier protein] reductase: OCU_05150, OCU_13220, OCU_19360, OCU_19370, OCU_50740, OCU_13760, OCU_48220, OCU_16540, OCU_28500, OCU_13330, OCU_40290, OCU_50870, OCU_15360, OCU_07590, OCU_16720, OCU_19000; fatty acid synthase, bacteria type: OCU_17370.
(7) (3R)-3-Hydroxyhexanoyl-[acyl-carrier protein] <=> trans-Hex-2-enoyl-[acp]. (3R)-3-Hydroxyhexanoyl-[acyl-carrier protein] <=> trans-Hex-2-enoyl-[acp] + H2O (R04954, EC 2.3.1.-). Catalysed by fatty acid synthase, bacteria type: OCU_17370.
(8) trans-Hex-2-enoyl-[acp] <=> Hexanoyl-[acp]. Hexanoyl-[acp] + NAD+ <=> trans-Hex-2-enoyl-[acp] + NADH + H+ (R04955, EC 1.3.1.9, 2.3.1.-). Catalysed by enoyl-[acyl-carrier protein] reductase II: OCU_25850; fatty acid synthase, bacteria type: OCU_17370.
(9) Hexanoyl-[acp] + Malonyl-[acyl-carrier protein] => 3-Oxooctanoyl-[acp]. Hexanoyl-[acp] + Malonyl-[acyl-carrier protein] <=> 3-Oxooctanoyl-[acp] + CO2 + Acyl-carrier protein (R04957, EC 2.3.1.-). Catalysed by fatty acid synthase, bacteria type: OCU_17370.
(10) 3-Oxooctanoyl-[acp] <=> (3R)-3-Hydroxyoctanoyl-[acyl-carrier protein]. (3R)-3-Hydroxyoctanoyl-[acyl-carrier protein] + NADP+ <=> 3-Oxooctanoyl-[acp] + NADPH + H+ (R04536, EC 1.1.1.100, 2.3.1.-). Catalysed by 3-oxoacyl-[acyl-carrier protein] reductase: OCU_05150, OCU_13220, OCU_19360, OCU_19370, OCU_50740, OCU_13760, OCU_48220, OCU_16540, OCU_28500, OCU_13330, OCU_40290, OCU_50870, OCU_15360, OCU_07590, OCU_16720, OCU_19000; fatty acid synthase, bacteria type: OCU_17370.
(11) (3R)-3-Hydroxyoctanoyl-[acyl-carrier protein] <=> trans-Oct-2-enoyl-[acp]. (3R)-3-Hydroxyoctanoyl-[acyl-carrier protein] <=> trans-Oct-2-enoyl-[acp] + H2O (R04537, EC 2.3.1.-). Catalysed by fatty acid synthase, bacteria type: OCU_17370.
(12) trans-Oct-2-enoyl-[acp] <=> Octanoyl-[acp]. Octanoyl-[acp] + NAD+ <=> trans-Oct-2-enoyl-[acp] + NADH + H+ (R04958, EC 1.3.1.9, 2.3.1.-). Catalysed by enoyl-[acyl-carrier protein] reductase II: OCU_25850; fatty acid synthase, bacteria type: OCU_17370.
(13) Octanoyl-[acp] + Malonyl-[acyl-carrier protein] => 3-Oxodecanoyl-[acp]. Octanoyl-[acp] + Malonyl-[acyl-carrier protein] <=> 3-Oxodecanoyl-[acp] + CO2 + Acyl-carrier protein (R04960, EC 2.3.1.-). Catalysed by fatty acid synthase, bacteria type: OCU_17370.
(14) 3-Oxodecanoyl-[acp] <=> (3R)-3-Hydroxydecanoyl-[acyl-carrier protein]. (3R)-3-Hydroxydecanoyl-[acyl-carrier protein] + NADP+ <=> 3-Oxodecanoyl-[acp] + NADPH (R04534, EC 1.1.1.100, 2.3.1.-). Catalysed by 3-oxoacyl-[acyl-carrier protein] reductase: OCU_05150, OCU_13220, OCU_19360, OCU_19370, OCU_50740, OCU_13760, OCU_48220, OCU_16540, OCU_28500, OCU_13330, OCU_40290, OCU_50870, OCU_15360, OCU_07590, OCU_16720, OCU_19000; fatty acid synthase, bacteria type: OCU_17370.
(15) (3R)-3-Hydroxydecanoyl-[acyl-carrier protein] <=> trans-Dec-2-enoyl-[acp]. (3R)-3-Hydroxydecanoyl-[acyl-carrier protein] <=> trans-Dec-2-enoyl-[acp] + H2O (R04535, EC 2.3.1.-). Catalysed by fatty acid synthase, bacteria type: OCU_17370.
(16) trans-Dec-2-enoyl-[acp] <=> Decanoyl-[acp]. Decanoyl-[acp] + NAD+ <=> trans-Dec-2-enoyl-[acp] + NADH + H+ (R04961, EC 1.3.1.9, 2.3.1.-). Catalysed by enoyl-[acyl-carrier protein] reductase II: OCU_25850; fatty acid synthase, bacteria type: OCU_17370.
(17) Decanoyl-[acp] + Malonyl-[acyl-carrier protein] => 3-Oxododecanoyl-[acp]. Decanoyl-[acp] + Malonyl-[acyl-carrier protein] <=> 3-Oxododecanoyl-[acp] + CO2 + Acyl-carrier protein (R04963, EC 2.3.1.-). Catalysed by fatty acid synthase, bacteria type: OCU_17370.
(18) 3-Oxododecanoyl-[acp] <=> (3R)-3-Hydroxydodecanoyl-[acyl-carrier protein]. (3R)-3-Hydroxydodecanoyl-[acyl-carrier protein] + NADP+ <=> 3-Oxododecanoyl-[acp] + NADPH + H+ (R04964, EC 1.1.1.100, 2.3.1.-). Catalysed by 3-oxoacyl-[acyl-carrier protein] reductase: OCU_05150, OCU_13220, OCU_19360, OCU_19370, OCU_50740, OCU_13760, OCU_48220, OCU_16540, OCU_28500, OCU_13330, OCU_40290, OCU_50870, OCU_15360, OCU_07590, OCU_16720, OCU_19000; fatty acid synthase, bacteria type: OCU_17370.
(19) (3R)-3-Hydroxydodecanoyl-[acyl-carrier protein] <=> trans-Dodec-2-enoyl-[acp]. (3R)-3-Hydroxydodecanoyl-[acyl-carrier protein] <=> trans-Dodec-2-enoyl-[acp] + H2O (R04965, EC 2.3.1.-). Catalysed by fatty acid synthase, bacteria type: OCU_17370.
(20) trans-Dodec-2-enoyl-[acp] <=> Dodecanoyl-[acyl-carrier protein]. Dodecanoyl-[acyl-carrier protein] + NAD+ <=> trans-Dodec-2-enoyl-[acp] + NADH + H+ (R04724, EC 1.3.1.9, 2.3.1.-). Catalysed by enoyl-[acyl-carrier protein] reductase II: OCU_25850; fatty acid synthase, bacteria type: OCU_17370.
(21) Dodecanoyl-[acyl-carrier protein] + Malonyl-[acyl-carrier protein] => 3-Oxotetradecanoyl-[acp]. Dodecanoyl-[acyl-carrier protein] + Malonyl-[acyl-carrier protein] <=> 3-Oxotetradecanoyl-[acp] + CO2 + Acyl-carrier protein (R04726, EC 2.3.1.-). Catalysed by fatty acid synthase, bacteria type: OCU_17370.
(22) 3-Oxotetradecanoyl-[acp] <=> (3R)-3-Hydroxytetradecanoyl-[acyl-carrier protein]. (3R)-3-Hydroxytetradecanoyl-[acyl-carrier protein] + NADP+ <=> 3-Oxotetradecanoyl-[acp] + NADPH + H+ (R04566, EC 1.1.1.100, 2.3.1.-). Catalysed by 3-oxoacyl-[acyl-carrier protein] reductase: OCU_05150, OCU_13220, OCU_19360, OCU_19370, OCU_50740, OCU_13760, OCU_48220, OCU_16540, OCU_28500, OCU_13330, OCU_40290, OCU_50870, OCU_15360, OCU_07590, OCU_16720, OCU_19000; fatty acid synthase, bacteria type: OCU_17370.
(23) (3R)-3-Hydroxytetradecanoyl-[acyl-carrier protein] <=> trans-Tetradec-2-enoyl-[acp]. (3R)-3-Hydroxytetradecanoyl-[acyl-carrier protein] <=> trans-Tetradec-2-enoyl-[acp] + H2O (R04568, EC 2.3.1.-). Catalysed by fatty acid synthase, bacteria type: OCU_17370.
(24) trans-Tetradec-2-enoyl-[acp] <=> Tetradecanoyl-[acp]. Tetradecanoyl-[acp] + NAD+ <=> trans-Tetradec-2-enoyl-[acp] + NADH + H+ (R04966, EC 1.3.1.9, 2.3.1.-). Catalysed by enoyl-[acyl-carrier protein] reductase II: OCU_25850; fatty acid synthase, bacteria type: OCU_17370.
(25) Tetradecanoyl-[acp] + Malonyl-[acyl-carrier protein] => 3-Oxohexadecanoyl-[acp]. Tetradecanoyl-[acp] + Malonyl-[acyl-carrier protein] <=> 3-Oxohexadecanoyl-[acp] + CO2 + Acyl-carrier protein (R04968, EC 2.3.1.-). Catalysed by fatty acid synthase, bacteria type: OCU_17370.
(26) 3-Oxohexadecanoyl-[acp] <=> (3R)-3-Hydroxypalmitoyl-[acyl-carrier protein]. (3R)-3-Hydroxypalmitoyl-[acyl-carrier protein] + NADP+ <=> 3-Oxohexadecanoyl-[acp] + NADPH + H+ (R04543, EC 1.1.1.100, 2.3.1.-). Catalysed by 3-oxoacyl-[acyl-carrier protein] reductase: OCU_05150, OCU_13220, OCU_19360, OCU_19370, OCU_50740, OCU_13760, OCU_48220, OCU_16540, OCU_28500, OCU_13330, OCU_40290, OCU_50870, OCU_15360, OCU_07590, OCU_16720, OCU_19000; fatty acid synthase, bacteria type: OCU_17370.
(27) (3R)-3-Hydroxypalmitoyl-[acyl-carrier protein] <=> trans-Hexadec-2-enoyl-[acp]. (3R)-3-Hydroxypalmitoyl-[acyl-carrier protein] <=> trans-Hexadec-2-enoyl-[acp] + H2O (R04544, EC 2.3.1.-). Catalysed by fatty acid synthase, bacteria type: OCU_17370.
(28) trans-Hexadec-2-enoyl-[acp] <=> Hexadecanoyl-[acp]. Hexadecanoyl-[acp] + NAD+ <=> trans-Hexadec-2-enoyl-[acp] + NADH + H+ (R04969, EC 1.3.1.9, 2.3.1.-). Catalysed by enoyl-[acyl-carrier protein] reductase II: OCU_25850; fatty acid synthase, bacteria type: OCU_17370.

Reaction sequence 2
(1) Acetyl-CoA <=> Malonyl-CoA. ATP + Acetyl-CoA + HCO3- <=> ADP + Orthophosphate + Malonyl-CoA (R00742, EC 6.4.1.2). Catalysed by acetyl-CoA/propionyl-CoA/long-chain acyl-CoA carboxylase, biotin carboxylase, biotin carboxyl carrier protein: OCU_41130; acetyl-CoA/propionyl-CoA carboxylase carboxyl transferase subunit: OCU_21950.
(2) Malonyl-CoA => Malonyl-[acyl-carrier protein]. Malonyl-CoA + Acyl-carrier protein <=> CoA + Malonyl-[acyl-carrier protein] (R01626, EC 2.3.1.39, 2.3.1.-). Catalysed by [acyl-carrier-protein] S-malonyltransferase: OCU_43810, OCU_21990; fatty acid synthase, bacteria type: OCU_17370.
(3) From the substrate of step 1: Acetyl-CoA => Acetyl-[acyl-carrier protein]. Acetyl-CoA + Acyl-carrier protein <=> CoA + Acetyl-[acyl-carrier protein] (R01624, EC 2.3.1.-). Catalysed by fatty acid synthase, bacteria type: OCU_17370.
(4) Acetyl-[acyl-carrier protein] + Malonyl-[acyl-carrier protein] => Acetoacetyl-[acp]. Reaction R04355 (OCU_17370), as in step 1 of reaction sequence 1.
Alternative to steps 3-4: Acetyl-CoA + Malonyl-[acyl-carrier protein] => Acetoacetyl-[acp]. Acetyl-CoA + Malonyl-[acyl-carrier protein] <=> Acetoacetyl-[acp] + CoA + CO2 (R10707, EC 2.3.1.180). Catalysed by 3-oxoacyl-[acyl-carrier-protein] synthase III: OCU_42890.

Further reactions
Hexadecanoic acid => Palmitoyl-CoA. ATP + Hexadecanoic acid + CoA <=> AMP + Palmitoyl-CoA + Diphosphate (R01280, EC 6.2.1.3). Catalysed by long-chain-fatty-acid---CoA ligase: OCU_22750, OCU_13740, OCU_14250, OCU_48650, OCU_07180, OCU_16650, OCU_19410.
3-Oxoacyl-[acyl-carrier protein] <=> (3R)-3-Hydroxyacyl-[acyl-carrier protein]. (3R)-3-Hydroxyacyl-[acyl-carrier protein] + NADP+ <=> 3-Oxoacyl-[acyl-carrier protein] + NADPH + H+ (R02767, EC 1.1.1.100). Catalysed by 3-oxoacyl-[acyl-carrier protein] reductase: OCU_05150, OCU_13220, OCU_19360, OCU_19370, OCU_50740, OCU_13760, OCU_48220, OCU_16540, OCU_28500, OCU_13330, OCU_40290, OCU_50870, OCU_15360, OCU_07590, OCU_16720, OCU_19000.
trans-2,3-Dehydroacyl-[acyl-carrier protein] <=> Acyl-[acyl-carrier protein]. Acyl-[acyl-carrier protein] + NAD+ <=> trans-2,3-Dehydroacyl-[acyl-carrier protein] + NADH + H+ (R01403, EC 1.3.1.9). Catalysed by enoyl-[acyl-carrier protein] reductase II: OCU_25850.
Hexadecanoyl-[acp] + Malonyl-[acyl-carrier protein] => 3-Oxostearoyl-[acp]. Hexadecanoyl-[acp] + Malonyl-[acyl-carrier protein] <=> 3-Oxostearoyl-[acp] + Acyl-carrier protein + CO2 (R07762, EC 2.3.1.-). Catalysed by fatty acid synthase, bacteria type: OCU_17370.
3-Oxostearoyl-[acp] <=> (3R)-3-Hydroxyoctadecanoyl-[acyl-carrier protein]. 3-Oxostearoyl-[acp] + NADPH + H+ <=> (3R)-3-Hydroxyoctadecanoyl-[acyl-carrier protein] + NADP+ (R07763, EC 1.1.1.100, 2.3.1.-). Catalysed by 3-oxoacyl-[acyl-carrier protein] reductase: OCU_05150, OCU_13220, OCU_19360, OCU_19370, OCU_50740, OCU_13760, OCU_48220, OCU_16540, OCU_28500, OCU_13330, OCU_40290, OCU_50870, OCU_15360, OCU_07590, OCU_16720, OCU_19000; fatty acid synthase, bacteria type: OCU_17370.
(3R)-3-Hydroxyoctadecanoyl-[acyl-carrier protein] <=> (2E)-Octadecenoyl-[acp]. (3R)-3-Hydroxyoctadecanoyl-[acyl-carrier protein] <=> (2E)-Octadecenoyl-[acp] + H2O (R07764, EC 2.3.1.-). Catalysed by fatty acid synthase, bacteria type: OCU_17370.
(2E)-Octadecenoyl-[acp] <=> Octadecanoyl-[acyl-carrier protein]. (2E)-Octadecenoyl-[acp] + NADH + H+ <=> Octadecanoyl-[acyl-carrier protein] + NAD+ (R07765, EC 1.3.1.9, 2.3.1.-). Catalysed by enoyl-[acyl-carrier protein] reductase II: OCU_25850; fatty acid synthase, bacteria type: OCU_17370.
Octadecanoyl-[acyl-carrier protein] => Oleoyl-[acyl-carrier protein]. Octadecanoyl-[acyl-carrier protein] + 2 Reduced ferredoxin + Oxygen + 2 H+ <=> Oleoyl-[acyl-carrier protein] + 2 Oxidized ferredoxin + 2 H2O (R03370, EC 1.14.19.2). Catalysed by acyl-[acyl-carrier protein] desaturase: OCU_06800; acyl-[acyl-carrier protein] desaturase: OCU_11200.
Hexadecanoyl-[acp] => Hexadecenoyl-[acyl-carrier protein]. Hexadecanoyl-[acp] + 2 Reduced ferredoxin + Oxygen + 2 H+ <=> Hexadecenoyl-[acyl-carrier protein] + 2 Oxidized ferredoxin + 2 H2O (R08161, EC 1.14.19.2). Catalysed by acyl-[acyl-carrier protein] desaturase: OCU_06800; acyl-[acyl-carrier protein] desaturase: OCU_11200.
Hexadecanoyl-[acp] => Palmitoyl-CoA. Hexadecanoyl-[acp] + CoA <=> Palmitoyl-CoA + Acyl-carrier protein (R10700, EC 2.3.1.-). Catalysed by fatty acid synthase, bacteria type: OCU_17370.
Long-chain fatty acid => Long-chain acyl-CoA. ATP + Long-chain fatty acid + CoA <=> AMP + Diphosphate + Long-chain acyl-CoA (R00390, EC 6.2.1.3). Catalysed by long-chain-fatty-acid---CoA ligase: OCU_22750, OCU_13740, OCU_14250, OCU_48650, OCU_07180, OCU_16650, OCU_19410.
Malonyl-CoA + Acetyl-CoA => Long-chain acyl-CoA. Acetyl-CoA + n Malonyl-CoA + n NADPH + n NADH + 2n H+ <=> Long-chain acyl-CoA + n CoA + n CO2 + n NADP+ + n NAD+ + n H2O (R12328, EC 2.3.1.-). Catalysed by fatty acid synthase, bacteria type: OCU_17370.

Other genes on the map
OCU_26910: acyl carrier protein [K02078]
OCU_00260: acyl carrier protein [K02078]
OCU_21980: acyl carrier protein [K02078]

Name of this pathway: Fatty acid biosynthesis - Mycobacterium intracellulare ATCC 13950
KEGG pathway mia00061
Class: Metabolism > Lipid metabolism

Modules complete in this genome
beta-Oxidation, acyl-CoA synthesis (M00086)
Fatty acid biosynthesis, initiation (M00082)
Fatty acid biosynthesis, elongation (M00083)
